AGORA2 Escherichia coli O157 str NCCP15738: Fatty acid oxidation
Organism: Escherichia coli O157 str NCCP15738
10 reactions and 8 genes.

1. acetyl-CoA C-acyltransferase (butanoyl-CoA) (r) (ACACT2r), EC 2.3.1.16
   Acetyl-CoA + Butanoyl-CoA ⇌ 3-Oxohexanoyl-CoA + CoA  (cytosol)
   Genes: (D834_RS0101090 or D834_RS0103280 or D834_RS0117990) or (D834_RS0101090 or D834_RS0103280 or D834_RS0104820 or D834_RS0117990)

2. acetyl-CoA C-acyltransferase (hexanoyl-CoA) (r) (ACACT3r), EC 2.3.1.16
   Acetyl-CoA + Hexanoyl-CoA (n-C6:0CoA) ⇌ 3-Oxooctanoyl-CoA + CoA  (cytosol)
   Genes: D834_RS0117990 or D834_RS0101090 or D834_RS0103280

3. acetyl-CoA C-acyltransferase (octanoyl-CoA) (r) (ACACT4r), EC 2.3.1.16
   Acetyl-CoA + Octanoyl-CoA (n-C8:0CoA) ⇌ 3-Oxodecanoyl-CoA + CoA  (cytosol)
   Genes: D834_RS0103280 or D834_RS0101090 or D834_RS0117990

4. acetyl-CoA C-acyltransferase (decanoyl-CoA) (r) (ACACT5r), EC 2.3.1.16
   Acetyl-CoA + Decanoyl-CoA (n-C10:0CoA) ⇌ 3-Oxododecanoyl-CoA + CoA  (cytosol)
   Genes: D834_RS0103280 or D834_RS0101090 or D834_RS0117990

5. acetyl-CoA C-acyltransferase (dodecanoyl-CoA) (r) (ACACT6r), EC 2.3.1.16
   Acetyl-CoA + Dodecanoyl-CoA (n-C12:0CoA) ⇌ 3-Oxotetradecanoyl-CoA + CoA  (cytosol)
   Genes: D834_RS0117990 or D834_RS0101090 or D834_RS0103280

6. acetyl-CoA C-acyltransferase (tetradecanoyl-CoA) (r) (ACACT7r), EC 2.3.1.16
   Acetyl-CoA + Tetradecanoyl-CoA (n-C14:0CoA) ⇌ 3-oxopalmitoyl-CoA(4-) + CoA  (cytosol)
   Genes: D834_RS0101090 or D834_RS0103280 or D834_RS0117990

7. Acetyl Coenzyme A Acp Transacylase (ACOATA), EC 2.3.1.38
   acyl carrier protein + Acetyl-CoA ⇌ Acetyl-ACP + CoA  (cytosol)
   Genes: D834_RS0116475 and D834_RS0116495

8. Butyrobetainyl-CoA conversion to crotonobetainyl-CoA (BBTCOAOX)
   gamma-butyrobetainyl-CoA + NAD+ ⇌ crotonobetainyl-CoA + H+ + NADH  (cytosol)

9. crotonobetainyl-CoA: carnitine CoA transferase (CRNCBCT), EC 2.8.3.21
   L-Carnitine + crotonobetainyl-CoA ⇌ L-Carnitinyl-CoA + crotonobetaine  (cytosol)
   Genes: D834_RS0106280

10. Malonyl Coenzyme A-Acp Transacylase (MCOATA), EC 2.3.1.85
   acyl carrier protein + Malonyl-CoA ⇌ CoA + Malonyl-[acyl-carrier protein]  (cytosol)
   Genes: D834_RS0116480

Genes: D834_RS0101090, D834_RS0103280, D834_RS0117990, D834_RS0104820, D834_RS0116475, D834_RS0116495, D834_RS0106280, D834_RS0116480